GCA_000165735.1 (dienerlab/2026_strain_course): glycine betaine degradation III
Organism: an organism or community that the file does not name
4 reactions and 1 gene.

1. 2-iminopropanoate deaminase (rxn44493_c0), EC 3.5.99.10
   H2O + 2-iminiopropanoate -> Pyruvate + NH3  (cytosol)

2. L-serine ammonia-lyase (rxn00165_c0), EC 4.3.1.19
   L-Serine -> Pyruvate + NH3  (cytosol)
   Genes: GL538208_1_465

3. 5,10-Methylenetetrahydrofolate:glycine hydroxymethyltransferase (rxn00692_c0), EC 2.1.2.1
   H2O + Glycine + 5-10-Methylenetetrahydrofolate <-> L-Serine + Tetrahydrofolate  (cytosol)

4. 5,10-methylenetetrahydromethanopterin:glycine hydroxymethyltransferase (rxn15964_c0), EC 2.1.2.1
   L-Serine + H4MPT -> H2O + Glycine + 5,10-Methylenetetrahydromethanopterin  (cytosol) Closed in the default model.